Fatty acid biosynthesis in Ruminococcus albus (strain ATCC 27210 / DSM 20455 / JCM 14654 / NCDO 2250 / 7)
Subsystem of Path2Models BMID000000141664, a genome-scale metabolic model of Ruminococcus albus (strain ATCC 27210 / DSM 20455 / JCM 14654 / NCDO 2250 / 7). It holds 43 reactions and 13 genes.
The model assigns no subsystems; reactions are grouped by the KEGG pathway of their KEGG reaction, so a group may be only a fragment of its pathway. Arrows are two-way because the pipeline did not curate directions.

1. Hexadecanoyl-[acyl-carrier protein]:malonyl-CoA C-acyltransferase(decarboxylating, oxoacyl- and enoyl-reducing) (MNXR1835_i), EC 1.3.1.9, 2.3.1.86
   H(+) + NADH(2-) + trans-Hexadec-2-enoyl-[acp] ⇌ NAD(+) + palmitoyl-[acyl-carrier protein]  (intracellular)
   Genes: Rumal_3141

2. R07762 (MNXR36453_i), EC 2.3.1.179, 2.3.1.199, 2.3.1.41
   CO(2) + 3-Oxostearoyl-[acp] + holo-[acyl-carrier protein] ⇌ carboxyacetyl-[acyl-carrier protein] + palmitoyl-[acyl-carrier protein]  (intracellular)
   Genes: Rumal_1933 or Rumal_3144

3. Hexadecanoyl-[acyl-carrier protein:malonyl-CoA C-acyltransferase(decarboxylating, oxoacyl- and enoyl-reducing and thioester-hydrolysing) (MNXR1836_i), EC 1.3.1.10, 2.3.1.85
   H(+) + trans-Hexadec-2-enoyl-[acp] + NADPH ⇌ NADP(+) + palmitoyl-[acyl-carrier protein]  (intracellular)
   Genes: Rumal_3141

4. R07763 (MNXR192_i), EC 1.1.1.100
   H(+) + 3-Oxostearoyl-[acp] + NADPH ⇌ 3-Hydroxyoctadecanoyl-[acp] + NADP(+)  (intracellular)
   Genes: Rumal_2581 or Rumal_3143

5. R07764 (MNXR148_i), EC 4.2.1.134
   H2O + (2E)-Octadecenoyl-[acp] ⇌ 3-Hydroxyoctadecanoyl-[acp]  (intracellular)
   Genes: Rumal_3147

6. (3R)-3-Hydroxypalmitoyl-[acyl-carrier-protein]:NADP+ oxidoreductase (MNXR190_i), EC 1.1.1.100, 2.3.1.85, 2.3.1.86
   H(+) + 3-oxopalmitoyl-[acyl-carrier protein] + NADPH ⇌ (3R)-3-Hydroxypalmitoyl-[acyl-carrier protein] + NADP(+)  (intracellular)
   Genes: Rumal_2581 or Rumal_3143

7. (3R)-3-Hydroxypalmitoyl-[acyl-carrier-protein] hydro-lyase (MNXR146_i), EC 2.3.1.85, 2.3.1.86, 4.2.1.59, 4.2.1.61
   H2O + trans-Hexadec-2-enoyl-[acp] ⇌ (3R)-3-Hydroxypalmitoyl-[acyl-carrier protein]  (intracellular)
   Genes: Rumal_3147

8. (3R)-3-Hydroxytetradecanoyl-[acyl-carrier-protein]:NADP+ oxidoreductase (MNXR188_i), EC 1.1.1.100, 2.3.1.85, 2.3.1.86
   H(+) + 3-Oxotetradecanoyl-[acp] + NADPH ⇌ (3R)-3-Hydroxytetradecanoyl-[acyl-carrier protein] + NADP(+)  (intracellular)
   Genes: Rumal_2581 or Rumal_3143

9. (3R)-3-Hydroxypalmitoyl-[acyl-carrier-protein] hydro-lyase (MNXR144_i), EC 2.3.1.85, 2.3.1.86, 4.2.1.59, 4.2.1.61
   H2O + trans-Tetradec-2-enoyl-[acp] ⇌ (3R)-3-Hydroxytetradecanoyl-[acyl-carrier protein]  (intracellular)
   Genes: Rumal_3147

10. (3R)-3-Hydroxydodecanoyl-[acyl-carrier-protein]:NADP+ oxidoreductase (MNXR186_i), EC 1.1.1.100, 2.3.1.85, 2.3.1.86
   H(+) + 3-Oxododecanoyl-[acp] + NADPH ⇌ (R)-3-Hydroxydodecanoyl-[acp] + NADP(+)  (intracellular)
   Genes: Rumal_2581 or Rumal_3143

11. (3R)-3-Hydroxybutanoyl-[acyl-carrier-protein] hydro-lyase (MNXR142_i), EC 2.3.1.85, 2.3.1.86, 4.2.1.58, 4.2.1.59, 4.2.1.60, 4.2.1.61
   H2O + trans-Dodec-2-enoyl-[acp] ⇌ (R)-3-Hydroxydodecanoyl-[acp]  (intracellular)
   Genes: Rumal_3147

12. (3R)-3-Hydroxydecanoyl-[acyl-carrier-protein]:NADP+ oxidoreductase (MNXR185_i), EC 1.1.1.100, 2.3.1.85, 2.3.1.86
   H(+) + 3-Oxodecanoyl-[acp] + NADPH ⇌ (3R)-3-Hydroxydecanoyl-[acyl-carrier protein] + NADP(+)  (intracellular)
   Genes: Rumal_2581 or Rumal_3143

13. (3R)-3-Hydroxybutanoyl-[acyl-carrier-protein] hydro-lyase (MNXR141_i), EC 2.3.1.85, 2.3.1.86, 4.2.1.58, 4.2.1.59, 4.2.1.60, 4.2.1.61
   H2O + trans-Dec-2-enoyl-[acp] ⇌ (3R)-3-Hydroxydecanoyl-[acyl-carrier protein]  (intracellular)
   Genes: Rumal_3147

14. (3R)-3-Hydroxyoctanoyl-[acyl-carrier-protein]:NADP+ oxidoreductase (MNXR196_i), EC 1.1.1.100, 2.3.1.85, 2.3.1.86
   H(+) + 3-Oxooctanoyl-[acp] + NADPH ⇌ (3R)-3-Hydroxyoctanoyl-[acyl-carrier protein] + NADP(+)  (intracellular)
   Genes: Rumal_2581 or Rumal_3143

15. (3R)-3-Hydroxybutanoyl-[acyl-carrier-protein] hydro-lyase (MNXR152_i), EC 2.3.1.85, 2.3.1.86, 4.2.1.58, 4.2.1.59, 4.2.1.61
   H2O + trans-Oct-2-enoyl-[acp] ⇌ (3R)-3-Hydroxyoctanoyl-[acyl-carrier protein]  (intracellular)
   Genes: Rumal_3147

16. (3R)-3-Hydroxyhexanoyl-[acyl-carrier-protein]:NADP+ oxidoreductase (MNXR195_i), EC 1.1.1.100, 2.3.1.85, 2.3.1.86
   H(+) + 3-Oxohexanoyl-[acp] + NADPH ⇌ (R)-3-Hydroxyhexanoyl-[acp] + NADP(+)  (intracellular)
   Genes: Rumal_2581 or Rumal_3143

17. (3R)-3-Hydroxybutanoyl-[acyl-carrier-protein] hydro-lyase (MNXR151_i), EC 2.3.1.85, 2.3.1.86, 4.2.1.58, 4.2.1.59
   H2O + trans-Hex-2-enoyl-[acp] ⇌ (R)-3-Hydroxyhexanoyl-[acp]  (intracellular)
   Genes: Rumal_3147

18. (3R)-3-Hydroxybutanoyl-[acyl-carrier protein]:NADP+ oxidoreductase (MNXR15709_i), EC 1.1.1.100, 2.3.1.85, 2.3.1.86
   H(+) + acetoacetyl-[acyl-carrier protein] + NADPH ⇌ NADP(+) + (3R)-3-Hydroxybutanoyl-[acyl-carrier protein]  (intracellular)
   Genes: Rumal_2581 or Rumal_3143

19. (3R)-3-Hydroxybutanoyl-[acyl-carrier-protein] hydro-lyase (MNXR7646_i), EC 4.2.1.58, 4.2.1.59
   H2O + But-2-enoyl-[acyl-carrier protein] ⇌ (3R)-3-Hydroxybutanoyl-[acyl-carrier protein]  (intracellular)
   Genes: Rumal_3147

20. Tetradecanoyl-[acyl-carrier protein]:malonyl-CoA C-acyltransferase(decarboxylating, oxoacyl- and enoyl-reducing and thioester-hydrolysing) (MNXR1832_i), EC 1.3.1.10, 2.3.1.85
   H(+) + trans-Tetradec-2-enoyl-[acp] + NADPH ⇌ NADP(+) + myristoyl-[acyl-carrier protein]  (intracellular)
   Genes: Rumal_3141

21. Tetradecanoyl-[acyl-carrier protein]:malonyl-CoA C-acyltransferase(decarboxylating, oxoacyl- and enoyl-reducing) (MNXR1831_i), EC 1.3.1.9, 2.3.1.86
   H(+) + NADH(2-) + trans-Tetradec-2-enoyl-[acp] ⇌ myristoyl-[acyl-carrier protein] + NAD(+)  (intracellular)
   Genes: Rumal_3141

22. Tetradecanoyl-[acyl-carrier protein]:malonyl-[acyl-carrier-protein] C-acyltransferase (decarboxylating) (MNXR36129_i), EC 2.3.1.179, 2.3.1.180, 2.3.1.41, 2.3.1.85, 2.3.1.86
   CO(2) + 3-oxopalmitoyl-[acyl-carrier protein] + holo-[acyl-carrier protein] ⇌ carboxyacetyl-[acyl-carrier protein] + myristoyl-[acyl-carrier protein]  (intracellular)
   Genes: Rumal_1933 or Rumal_3144

23. Acyl-[acyl-carrier-protein]:malonyl-[acyl-carrier-protein] C-acyltransferase (decarboxylating) (MNXR36022_i), EC 2.3.1.179, 2.3.1.180, 2.3.1.41, 2.3.1.85, 2.3.1.86
   acetyl-[acyl-carrier protein] + carboxyacetyl-[acyl-carrier protein] ⇌ acetoacetyl-[acyl-carrier protein] + CO(2) + holo-[acyl-carrier protein]  (intracellular)
   Genes: Rumal_3138 or Rumal_1933 or Rumal_3144

24. acetyl-CoA:[acyl-carrier-protein] S-acetyltransferase (MNXR35617_i), EC 2.3.1.179, 2.3.1.180, 2.3.1.38, 2.3.1.41, 2.3.1.85, 2.3.1.86
   CoA + acetyl-[acyl-carrier protein] ⇌ acetyl-CoA(4-) + holo-[acyl-carrier protein]  (intracellular)
   Genes: Rumal_3138

25. dodecanoyl-[acyl-carrier-protein]:malonyl-[acyl-carrier-protein] C-acyltransferase (decarboxylating) (MNXR54913_i), EC 2.3.1.179, 2.3.1.180, 2.3.1.41, 2.3.1.85, 2.3.1.86
   CO(2) + 3-Oxotetradecanoyl-[acp] + holo-[acyl-carrier protein] ⇌ carboxyacetyl-[acyl-carrier protein] + a dodecanoyl-[acp]  (intracellular)
   Genes: Rumal_1933 or Rumal_3144

26. Dodecanoyl-[acyl-carrier protein]:malonyl-CoA C-acyltransferase(decarboxylating, oxoacyl- and enoyl-reducing) (MNXR55308_i), EC 1.3.1.9, 2.3.1.86
   H(+) + NADH(2-) + trans-Dodec-2-enoyl-[acp] ⇌ a dodecanoyl-[acp] + NAD(+)  (intracellular)
   Genes: Rumal_3141

27. Dodecanoyl-[acyl-carrier protein]: malonyl-CoA C-acyltransferase(decarboxylating, oxoacyl- and enoyl-reducing and thioester-hydrolysing) (MNXR55309_i), EC 1.3.1.10, 2.3.1.85
   H(+) + trans-Dodec-2-enoyl-[acp] + NADPH ⇌ NADP(+) + a dodecanoyl-[acp]  (intracellular)
   Genes: Rumal_3141

28. Decanoyl-[acyl-carrier protein]:malonyl-CoA C-acyltransferase(decarboxylating, oxoacyl- and enoyl-reducing and thioester-hydrolysing) (MNXR1826_i), EC 1.3.1.10, 2.3.1.85
   H(+) + trans-Dec-2-enoyl-[acp] + NADPH ⇌ decanoyl-[acyl-carrier protein] + NADP(+)  (intracellular)
   Genes: Rumal_3141

29. Decanoyl-[acyl-carrier protein]:malonyl-CoA C-acyltransferase(decarboxylating, oxoacyl- and enoyl-reducing) (MNXR1825_i), EC 1.3.1.9, 2.3.1.86
   H(+) + NADH(2-) + trans-Dec-2-enoyl-[acp] ⇌ decanoyl-[acyl-carrier protein] + NAD(+)  (intracellular)
   Genes: Rumal_3141

30. Decanoyl-[acyl-carrier protein]:malonyl-[acyl-carrier-protein] C-acyltransferase (decarboxylating) (MNXR36128_i), EC 2.3.1.179, 2.3.1.180, 2.3.1.41, 2.3.1.85, 2.3.1.86
   CO(2) + 3-Oxododecanoyl-[acp] + holo-[acyl-carrier protein] ⇌ decanoyl-[acyl-carrier protein] + carboxyacetyl-[acyl-carrier protein]  (intracellular)
   Genes: Rumal_1933 or Rumal_3144

31. Octanoyl-[acyl-carrier protein]:malonyl-[acyl-carrier-protein] C-acyltransferase (decarboxylating) (MNXR36127_i), EC 2.3.1.179, 2.3.1.180, 2.3.1.41, 2.3.1.85, 2.3.1.86
   CO(2) + 3-Oxodecanoyl-[acp] + holo-[acyl-carrier protein] ⇌ carboxyacetyl-[acyl-carrier protein] + octanoyl-[acyl-carrier protein]  (intracellular)
   Genes: Rumal_1933 or Rumal_3144

32. hexanoyl-[acyl-carrier protein]:malonyl-[acyl-carrier-protein] C-acyltransferase (decarboxylating) (MNXR36126_i), EC 2.3.1.179, 2.3.1.180, 2.3.1.41, 2.3.1.85, 2.3.1.86
   CO(2) + 3-Oxooctanoyl-[acp] + holo-[acyl-carrier protein] ⇌ carboxyacetyl-[acyl-carrier protein] + Hexanoyl-[acp]  (intracellular)
   Genes: Rumal_1933 or Rumal_3144

33. Hexanoyl-[acyl-carrier protein]:malonyl-CoA C-acyltransferase(decarboxylating, oxoacyl- and enoyl-reducing) (MNXR1845_i), EC 1.3.1.9, 2.3.1.86
   H(+) + NADH(2-) + trans-Hex-2-enoyl-[acp] ⇌ Hexanoyl-[acp] + NAD(+)  (intracellular)
   Genes: Rumal_3141

34. Hexanoyl-[acyl-carrier protein]:oxoacyl- and enoyl-reducing and thioester-hydrolysing) (MNXR1846_i), EC 1.3.1.10, 2.3.1.85
   H(+) + trans-Hex-2-enoyl-[acp] + NADPH ⇌ Hexanoyl-[acp] + NADP(+)  (intracellular)
   Genes: Rumal_3141

35. Octanoyl-[acyl-carrier protein]:malonyl-CoA C-acyltransferase(decarboxylating, oxoacyl- and enoyl-reducing and thioester-hydrolysing) (MNXR1848_i), EC 1.3.1.10, 2.3.1.85
   H(+) + trans-Oct-2-enoyl-[acp] + NADPH ⇌ NADP(+) + octanoyl-[acyl-carrier protein]  (intracellular)
   Genes: Rumal_3141

36. Butyryl-[acyl-carrier protein]:malonyl-CoA C-acyltransferase(decarboxylating, oxoacyl- and enoyl-reducing and thioester-hydrolysing) (MNXR1844_i), EC 1.3.1.10
   H(+) + But-2-enoyl-[acyl-carrier protein] + NADPH ⇌ Butyryl-[acp] + NADP(+)  (intracellular)
   Genes: Rumal_3141

37. Butyryl-[acyl-carrier protein]:malonyl-CoA C-acyltransferase(decarboxylating, oxoacyl- and enoyl-reducing) (MNXR1843_i), EC 1.3.1.9, 2.3.1.86
   H(+) + NADH(2-) + But-2-enoyl-[acyl-carrier protein] ⇌ Butyryl-[acp] + NAD(+)  (intracellular)
   Genes: Rumal_3141

38. butyryl-[acyl-carrier protein]:malonyl-[acyl-carrier-protein] C-acyltransferase (decarboxylating) (MNXR36125_i), EC 2.3.1.179, 2.3.1.180, 2.3.1.41, 2.3.1.85, 2.3.1.86
   CO(2) + 3-Oxohexanoyl-[acp] + holo-[acyl-carrier protein] ⇌ carboxyacetyl-[acyl-carrier protein] + Butyryl-[acp]  (intracellular)
   Genes: Rumal_1933 or Rumal_3144

39. Malonyl-CoA:[acyl-carrier-protein] S-malonyltransferase (MNXR35619_i), EC 2.3.1.0, 2.3.1.39, 2.3.1.85, 2.3.1.86
   CoA + carboxyacetyl-[acyl-carrier protein] ⇌ malonyl-CoA(5-) + holo-[acyl-carrier protein]  (intracellular)
   Genes: Rumal_3137

40. Acetyl-CoA:carbon-dioxide ligase (ADP-forming) (MNXR358_i), EC 6.4.1.2
   H(+) + malonyl-CoA(5-) + ADP + phosphate ⇌ acetyl-CoA(4-) + ATP + bicarbonate  (intracellular)
   Genes: Rumal_3145 or Rumal_3148 or Rumal_3149 or Rumal_3150

41. Octanoyl-[acyl-carrier protein]:malonyl-CoA C-acyltransferase(decarboxylating, oxoacyl- and enoyl-reducing) (MNXR1847_i), EC 1.3.1.9, 2.3.1.86
   H(+) + NADH(2-) + trans-Oct-2-enoyl-[acp] ⇌ NAD(+) + octanoyl-[acyl-carrier protein]  (intracellular)
   Genes: Rumal_3141

42. R07765 (MNXR1839_i), EC 1.3.1.93
   H(+) + NADH(2-) + (2E)-Octadecenoyl-[acp] ⇌ Octadecanoyl-[acyl-carrier protein] + NAD(+)  (intracellular)
   Genes: Rumal_3141

43. Palmitate:CoA ligase (AMP-forming) (MNXR2003_i), EC 6.2.1.12, 6.2.1.3
   diphosphate(3-) + AMP + palmitoyl-CoA ⇌ palmitate + CoA + ATP  (intracellular)
   Genes: Rumal_1159

Genes: Rumal_3141, Rumal_3147, Rumal_1933, Rumal_3144, Rumal_2581, Rumal_3143, Rumal_3138, Rumal_3137, Rumal_1159, Rumal_3145, Rumal_3148, Rumal_3149, Rumal_3150